One subsystem of 2702.514 (emmamglass/ProbioticsAndWomensHealth), a genome-scale metabolic model of Gardnerella vaginalis: 3 reactions and 4 genes.
The model file names no subsystems; reactions are grouped by the subsystem or pathway that their identifiers have in BiGG, VMH, KEGG or MetaCyc, so a group may be only a fragment of its pathway.
The model names genes by KEGG entries, such as gvg:HMPREF0421_20490. These are probably homologs, not this organism's own genes.

- L-Glutamate <=> D-Glutamate in the cytosol. Glutamate Racemase (EC 5.1.1.3), encoded by gvg:HMPREF0421_20490.
- UDP-N-acetylmuramoyl-L-alanine + ATP + D-Glutamate => UDP-N-acetylmuramoyl-L-alanyl-D-glutamate + ADP + Phosphate + H+ in the cytosol. UDP-N-acetylmuramoyl-L-alanine:D-glutamate ligase(ADP-forming) (EC 6.3.2.9), encoded by gvg:HMPREF0421_20472 or bsca:BBSC_1826.
- ATP + L-Alanine + UDP-MurNAc => ADP + Phosphate + H+ + UDP-N-acetylmuramoyl-L-alanine in the cytosol. UDP-N-acetylmuramate:L-alanine ligase (ADP-forming) (EC 6.3.2.8), encoded by gvg:HMPREF0421_20475.

Genes: gvg:HMPREF0421_20490, gvg:HMPREF0421_20472, bsca:BBSC_1826, gvg:HMPREF0421_20475

Subsystem: D-Glutamine and D-glutamate metabolism